A KEGG organism pathway
Organism: Eriocheir sinensis (Chinese mitten crab) (Eukaryotes > Animals > other Arthropods > Crustaceans)
The steps and any description are KEGG's general ones. This genome's genes are matched to them by orthology.

Reaction sequence 1:
(1) Acetyl-[acyl-carrier protein] + Malonyl-[acyl-carrier protein] => Acetoacetyl-[acp]. Acetyl-[acyl-carrier protein] + Malonyl-[acyl-carrier protein] <=> Acetoacetyl-[acp] + CO2 + Acyl-carrier protein (R04355, EC 2.3.1.179, 2.3.1.85). Catalysed by fatty acid synthase, animal type: 126996137; 3-oxoacyl-[acyl-carrier-protein] synthase II: 127005047.
(2) Acetoacetyl-[acp] => (3R)-3-Hydroxybutanoyl-[acyl-carrier protein]. (3R)-3-Hydroxybutanoyl-[acyl-carrier protein] + NADP+ <=> Acetoacetyl-[acp] + NADPH + H+ (R04533, EC 2.3.1.85). Catalysed by fatty acid synthase, animal type: 126996137.
(3) (3R)-3-Hydroxybutanoyl-[acyl-carrier protein] => But-2-enoyl-[acyl-carrier protein]. (3R)-3-Hydroxybutanoyl-[acyl-carrier protein] <=> But-2-enoyl-[acyl-carrier protein] + H2O (R04428, EC 2.3.1.85). Catalysed by fatty acid synthase, animal type: 126996137.
(4) But-2-enoyl-[acyl-carrier protein] => Butyryl-[acp]. Butyryl-[acp] + NADP+ <=> But-2-enoyl-[acyl-carrier protein] + NADPH + H+ (R04430, EC 2.3.1.85, 1.3.1.-). Catalysed by fatty acid synthase, animal type: 126996137; mitochondrial enoyl-[acyl-carrier protein] reductase / trans-2-enoyl-CoA reductase: 127003369.
(5) Butyryl-[acp] + Malonyl-[acyl-carrier protein] => 3-Oxohexanoyl-[acp]. Butyryl-[acp] + Malonyl-[acyl-carrier protein] <=> 3-Oxohexanoyl-[acp] + CO2 + Acyl-carrier protein (R04952, EC 2.3.1.179, 2.3.1.85). Catalysed by fatty acid synthase, animal type: 126996137; 3-oxoacyl-[acyl-carrier-protein] synthase II: 127005047.
(6) 3-Oxohexanoyl-[acp] => (3R)-3-Hydroxyhexanoyl-[acyl-carrier protein]. (3R)-3-Hydroxyhexanoyl-[acyl-carrier protein] + NADP+ <=> 3-Oxohexanoyl-[acp] + NADPH + H+ (R04953, EC 2.3.1.85). Catalysed by fatty acid synthase, animal type: 126996137.
(7) (3R)-3-Hydroxyhexanoyl-[acyl-carrier protein] => trans-Hex-2-enoyl-[acp]. (3R)-3-Hydroxyhexanoyl-[acyl-carrier protein] <=> trans-Hex-2-enoyl-[acp] + H2O (R04954, EC 2.3.1.85). Catalysed by fatty acid synthase, animal type: 126996137.
(8) trans-Hex-2-enoyl-[acp] => Hexanoyl-[acp]. Hexanoyl-[acp] + NADP+ <=> trans-Hex-2-enoyl-[acp] + NADPH + H+ (R04956, EC 2.3.1.85, 1.3.1.-). Catalysed by fatty acid synthase, animal type: 126996137; mitochondrial enoyl-[acyl-carrier protein] reductase / trans-2-enoyl-CoA reductase: 127003369.
(9) Hexanoyl-[acp] + Malonyl-[acyl-carrier protein] => 3-Oxooctanoyl-[acp]. Hexanoyl-[acp] + Malonyl-[acyl-carrier protein] <=> 3-Oxooctanoyl-[acp] + CO2 + Acyl-carrier protein (R04957, EC 2.3.1.179, 2.3.1.85). Catalysed by fatty acid synthase, animal type: 126996137; 3-oxoacyl-[acyl-carrier-protein] synthase II: 127005047.
(10) 3-Oxooctanoyl-[acp] => (3R)-3-Hydroxyoctanoyl-[acyl-carrier protein]. (3R)-3-Hydroxyoctanoyl-[acyl-carrier protein] + NADP+ <=> 3-Oxooctanoyl-[acp] + NADPH + H+ (R04536, EC 2.3.1.85). Catalysed by fatty acid synthase, animal type: 126996137.
(11) (3R)-3-Hydroxyoctanoyl-[acyl-carrier protein] => trans-Oct-2-enoyl-[acp]. (3R)-3-Hydroxyoctanoyl-[acyl-carrier protein] <=> trans-Oct-2-enoyl-[acp] + H2O (R04537, EC 2.3.1.85). Catalysed by fatty acid synthase, animal type: 126996137.
(12) trans-Oct-2-enoyl-[acp] => Octanoyl-[acp]. Octanoyl-[acp] + NADP+ <=> trans-Oct-2-enoyl-[acp] + NADPH + H+ (R04959, EC 2.3.1.85, 1.3.1.-). Catalysed by fatty acid synthase, animal type: 126996137; mitochondrial enoyl-[acyl-carrier protein] reductase / trans-2-enoyl-CoA reductase: 127003369.
(13) Octanoyl-[acp] + Malonyl-[acyl-carrier protein] => 3-Oxodecanoyl-[acp]. Octanoyl-[acp] + Malonyl-[acyl-carrier protein] <=> 3-Oxodecanoyl-[acp] + CO2 + Acyl-carrier protein (R04960, EC 2.3.1.179, 2.3.1.85). Catalysed by fatty acid synthase, animal type: 126996137; 3-oxoacyl-[acyl-carrier-protein] synthase II: 127005047.
(14) 3-Oxodecanoyl-[acp] => (3R)-3-Hydroxydecanoyl-[acyl-carrier protein]. (3R)-3-Hydroxydecanoyl-[acyl-carrier protein] + NADP+ <=> 3-Oxodecanoyl-[acp] + NADPH (R04534, EC 2.3.1.85). Catalysed by fatty acid synthase, animal type: 126996137.
(15) (3R)-3-Hydroxydecanoyl-[acyl-carrier protein] => trans-Dec-2-enoyl-[acp]. (3R)-3-Hydroxydecanoyl-[acyl-carrier protein] <=> trans-Dec-2-enoyl-[acp] + H2O (R04535, EC 2.3.1.85). Catalysed by fatty acid synthase, animal type: 126996137.
(16) trans-Dec-2-enoyl-[acp] => Decanoyl-[acp]. Decanoyl-[acp] + NADP+ <=> trans-Dec-2-enoyl-[acp] + NADPH + H+ (R04962, EC 2.3.1.85, 1.3.1.-). Catalysed by fatty acid synthase, animal type: 126996137; mitochondrial enoyl-[acyl-carrier protein] reductase / trans-2-enoyl-CoA reductase: 127003369.
(17) Decanoyl-[acp] + Malonyl-[acyl-carrier protein] => 3-Oxododecanoyl-[acp]. Decanoyl-[acp] + Malonyl-[acyl-carrier protein] <=> 3-Oxododecanoyl-[acp] + CO2 + Acyl-carrier protein (R04963, EC 2.3.1.179, 2.3.1.85). Catalysed by fatty acid synthase, animal type: 126996137; 3-oxoacyl-[acyl-carrier-protein] synthase II: 127005047.
(18) 3-Oxododecanoyl-[acp] => (3R)-3-Hydroxydodecanoyl-[acyl-carrier protein]. (3R)-3-Hydroxydodecanoyl-[acyl-carrier protein] + NADP+ <=> 3-Oxododecanoyl-[acp] + NADPH + H+ (R04964, EC 2.3.1.85). Catalysed by fatty acid synthase, animal type: 126996137.
(19) (3R)-3-Hydroxydodecanoyl-[acyl-carrier protein] => trans-Dodec-2-enoyl-[acp]. (3R)-3-Hydroxydodecanoyl-[acyl-carrier protein] <=> trans-Dodec-2-enoyl-[acp] + H2O (R04965, EC 2.3.1.85). Catalysed by fatty acid synthase, animal type: 126996137.
(20) trans-Dodec-2-enoyl-[acp] => Dodecanoyl-[acyl-carrier protein]. Dodecanoyl-[acyl-carrier protein] + NADP+ <=> trans-Dodec-2-enoyl-[acp] + NADPH + H+ (R04725, EC 2.3.1.85, 1.3.1.-). Catalysed by fatty acid synthase, animal type: 126996137; mitochondrial enoyl-[acyl-carrier protein] reductase / trans-2-enoyl-CoA reductase: 127003369.
(21) Dodecanoyl-[acyl-carrier protein] + Malonyl-[acyl-carrier protein] => 3-Oxotetradecanoyl-[acp]. Dodecanoyl-[acyl-carrier protein] + Malonyl-[acyl-carrier protein] <=> 3-Oxotetradecanoyl-[acp] + CO2 + Acyl-carrier protein (R04726, EC 2.3.1.179, 2.3.1.85). Catalysed by fatty acid synthase, animal type: 126996137; 3-oxoacyl-[acyl-carrier-protein] synthase II: 127005047.
(22) 3-Oxotetradecanoyl-[acp] => (3R)-3-Hydroxytetradecanoyl-[acyl-carrier protein]. (3R)-3-Hydroxytetradecanoyl-[acyl-carrier protein] + NADP+ <=> 3-Oxotetradecanoyl-[acp] + NADPH + H+ (R04566, EC 2.3.1.85). Catalysed by fatty acid synthase, animal type: 126996137.
(23) (3R)-3-Hydroxytetradecanoyl-[acyl-carrier protein] => trans-Tetradec-2-enoyl-[acp]. (3R)-3-Hydroxytetradecanoyl-[acyl-carrier protein] <=> trans-Tetradec-2-enoyl-[acp] + H2O (R04568, EC 2.3.1.85). Catalysed by fatty acid synthase, animal type: 126996137.
(24) trans-Tetradec-2-enoyl-[acp] => Tetradecanoyl-[acp]. Tetradecanoyl-[acp] + NADP+ <=> trans-Tetradec-2-enoyl-[acp] + NADPH + H+ (R04967, EC 2.3.1.85, 1.3.1.-). Catalysed by fatty acid synthase, animal type: 126996137; mitochondrial enoyl-[acyl-carrier protein] reductase / trans-2-enoyl-CoA reductase: 127003369.
(25) Tetradecanoyl-[acp] + Malonyl-[acyl-carrier protein] => 3-Oxohexadecanoyl-[acp]. Tetradecanoyl-[acp] + Malonyl-[acyl-carrier protein] <=> 3-Oxohexadecanoyl-[acp] + CO2 + Acyl-carrier protein (R04968, EC 2.3.1.179, 2.3.1.85). Catalysed by fatty acid synthase, animal type: 126996137; 3-oxoacyl-[acyl-carrier-protein] synthase II: 127005047.
(26) 3-Oxohexadecanoyl-[acp] => (3R)-3-Hydroxypalmitoyl-[acyl-carrier protein]. (3R)-3-Hydroxypalmitoyl-[acyl-carrier protein] + NADP+ <=> 3-Oxohexadecanoyl-[acp] + NADPH + H+ (R04543, EC 2.3.1.85). Catalysed by fatty acid synthase, animal type: 126996137.
(27) (3R)-3-Hydroxypalmitoyl-[acyl-carrier protein] => trans-Hexadec-2-enoyl-[acp]. (3R)-3-Hydroxypalmitoyl-[acyl-carrier protein] <=> trans-Hexadec-2-enoyl-[acp] + H2O (R04544, EC 2.3.1.85). Catalysed by fatty acid synthase, animal type: 126996137.
(28) trans-Hexadec-2-enoyl-[acp] => Hexadecanoyl-[acp]. Hexadecanoyl-[acp] + NADP+ <=> trans-Hexadec-2-enoyl-[acp] + NADPH + H+ (R04970, EC 2.3.1.85, 1.3.1.-). Catalysed by fatty acid synthase, animal type: 126996137; mitochondrial enoyl-[acyl-carrier protein] reductase / trans-2-enoyl-CoA reductase: 127003369.

Reaction sequence 2:
(1) Palmitoyl-CoA => trans-Hexadec-2-enoyl-CoA. Palmitoyl-CoA + FAD <=> trans-Hexadec-2-enoyl-CoA + FADH2 (R01279, EC 1.3.3.6, 1.3.8.7, 1.3.8.8, 1.3.8.9). Catalysed by acyl-CoA oxidase: ACOX1 (126985708), 126985850, 126996750, 127008563, 127008655; acyl-CoA dehydrogenase: Mcad (126984036); long-chain-acyl-CoA dehydrogenase: 126980380; very long chain acyl-CoA dehydrogenase: Acadvl (126982288).
(2) trans-Hexadec-2-enoyl-CoA <=> (S)-3-Hydroxyhexadecanoyl-CoA. (S)-3-Hydroxyhexadecanoyl-CoA <=> trans-Hexadec-2-enoyl-CoA + H2O (R04738, EC 4.2.1.17). Catalysed by enoyl-CoA hydratase: Echs1 (127004608); enoyl-CoA hydratase / long-chain 3-hydroxyacyl-CoA dehydrogenase: Mtpalpha (126988525).
(3) (S)-3-Hydroxyhexadecanoyl-CoA <=> 3-Oxopalmitoyl-CoA. (S)-3-Hydroxyhexadecanoyl-CoA + NAD+ <=> 3-Oxopalmitoyl-CoA + NADH + H+ (R04737, EC 1.1.1.211, 1.1.1.35). Catalysed by 3-hydroxyacyl-CoA dehydrogenase: 127000287; enoyl-CoA hydratase / long-chain 3-hydroxyacyl-CoA dehydrogenase: Mtpalpha.
(4) 3-Oxopalmitoyl-CoA <=> Tetradecanoyl-CoA + Acetyl-CoA. Tetradecanoyl-CoA + Acetyl-CoA <=> CoA + 3-Oxopalmitoyl-CoA (R03991, EC 2.3.1.16). Catalysed by acetyl-CoA acyltransferase 2: yip2 (126983485); acetyl-CoA acyltransferase: Mtpbeta (126986238).
(5) Tetradecanoyl-CoA => trans-Tetradec-2-enoyl-CoA. Tetradecanoyl-CoA + FAD <=> trans-Tetradec-2-enoyl-CoA + FADH2 (R03990, EC 1.3.3.6, 1.3.8.7, 1.3.8.8, 1.3.8.9). Catalysed by acyl-CoA oxidase: ACOX1, 126985850, 126996750, 127008563, 127008655; acyl-CoA dehydrogenase: Mcad; long-chain-acyl-CoA dehydrogenase: 126980380; very long chain acyl-CoA dehydrogenase: Acadvl.
(6) trans-Tetradec-2-enoyl-CoA <=> (S)-3-Hydroxytetradecanoyl-CoA. (S)-3-Hydroxytetradecanoyl-CoA <=> trans-Tetradec-2-enoyl-CoA + H2O (R04740, EC 4.2.1.17). Catalysed by enoyl-CoA hydratase: Echs1; enoyl-CoA hydratase / long-chain 3-hydroxyacyl-CoA dehydrogenase: Mtpalpha.
(7) (S)-3-Hydroxytetradecanoyl-CoA <=> 3-Oxotetradecanoyl-CoA. (S)-3-Hydroxytetradecanoyl-CoA + NAD+ <=> 3-Oxotetradecanoyl-CoA + NADH (R04739, EC 1.1.1.211, 1.1.1.35). Catalysed by 3-hydroxyacyl-CoA dehydrogenase: 127000287; enoyl-CoA hydratase / long-chain 3-hydroxyacyl-CoA dehydrogenase: Mtpalpha.
(8) 3-Oxotetradecanoyl-CoA <=> Lauroyl-CoA + Acetyl-CoA. Lauroyl-CoA + Acetyl-CoA <=> CoA + 3-Oxotetradecanoyl-CoA (R03858, EC 2.3.1.16). Catalysed by acetyl-CoA acyltransferase 2: yip2; acetyl-CoA acyltransferase: Mtpbeta.
(9) Lauroyl-CoA => 2-trans-Dodecenoyl-CoA. Lauroyl-CoA + FAD <=> 2-trans-Dodecenoyl-CoA + FADH2 (R03857, EC 1.3.3.6, 1.3.8.7, 1.3.8.8). Catalysed by acyl-CoA oxidase: ACOX1, 126985850, 126996750, 127008563, 127008655; acyl-CoA dehydrogenase: Mcad; long-chain-acyl-CoA dehydrogenase: 126980380.
(10) 2-trans-Dodecenoyl-CoA <=> (S)-3-Hydroxydodecanoyl-CoA. (S)-3-Hydroxydodecanoyl-CoA <=> 2-trans-Dodecenoyl-CoA + H2O (R04170, EC 4.2.1.17). Catalysed by enoyl-CoA hydratase: Echs1; enoyl-CoA hydratase / long-chain 3-hydroxyacyl-CoA dehydrogenase: Mtpalpha.
(11) (S)-3-Hydroxydodecanoyl-CoA <=> 3-Oxododecanoyl-CoA. (S)-3-Hydroxydodecanoyl-CoA + NAD+ <=> 3-Oxododecanoyl-CoA + NADH + H+ (R04741, EC 1.1.1.211, 1.1.1.35). Catalysed by 3-hydroxyacyl-CoA dehydrogenase: 127000287; enoyl-CoA hydratase / long-chain 3-hydroxyacyl-CoA dehydrogenase: Mtpalpha.
(12) 3-Oxododecanoyl-CoA <=> Decanoyl-CoA + Acetyl-CoA. Decanoyl-CoA + Acetyl-CoA <=> CoA + 3-Oxododecanoyl-CoA (R04742, EC 2.3.1.16). Catalysed by acetyl-CoA acyltransferase 2: yip2; acetyl-CoA acyltransferase: Mtpbeta.
(13) Decanoyl-CoA => trans-Dec-2-enoyl-CoA. Decanoyl-CoA + FAD <=> trans-Dec-2-enoyl-CoA + FADH2 (R04754, EC 1.3.3.6, 1.3.8.7, 1.3.8.8). Catalysed by acyl-CoA oxidase: ACOX1, 126985850, 126996750, 127008563, 127008655; acyl-CoA dehydrogenase: Mcad; long-chain-acyl-CoA dehydrogenase: 126980380.
(14) trans-Dec-2-enoyl-CoA <=> (S)-Hydroxydecanoyl-CoA. (S)-Hydroxydecanoyl-CoA <=> trans-Dec-2-enoyl-CoA + H2O (R04744, EC 4.2.1.17). Catalysed by enoyl-CoA hydratase: Echs1; enoyl-CoA hydratase / long-chain 3-hydroxyacyl-CoA dehydrogenase: Mtpalpha.
(15) (S)-Hydroxydecanoyl-CoA <=> 3-Oxodecanoyl-CoA. (S)-Hydroxydecanoyl-CoA + NAD+ <=> 3-Oxodecanoyl-CoA + NADH + H+ (R04743, EC 1.1.1.211, 1.1.1.35). Catalysed by 3-hydroxyacyl-CoA dehydrogenase: 127000287; enoyl-CoA hydratase / long-chain 3-hydroxyacyl-CoA dehydrogenase: Mtpalpha.
(16) 3-Oxodecanoyl-CoA <=> Octanoyl-CoA + Acetyl-CoA. Octanoyl-CoA + Acetyl-CoA <=> CoA + 3-Oxodecanoyl-CoA (R03778, EC 2.3.1.16). Catalysed by acetyl-CoA acyltransferase 2: yip2; acetyl-CoA acyltransferase: Mtpbeta.
(17) Octanoyl-CoA => trans-Oct-2-enoyl-CoA. Octanoyl-CoA + FAD <=> trans-Oct-2-enoyl-CoA + FADH2 (R03777, EC 1.3.3.6, 1.3.8.7, 1.3.8.8). Catalysed by acyl-CoA oxidase: ACOX1, 126985850, 126996750, 127008563, 127008655; acyl-CoA dehydrogenase: Mcad; long-chain-acyl-CoA dehydrogenase: 126980380.
(18) trans-Oct-2-enoyl-CoA <=> (S)-3-Hydroxyoctanoyl-CoA. (S)-3-Hydroxyoctanoyl-CoA <=> trans-Oct-2-enoyl-CoA + H2O (R04746, EC 4.2.1.17). Catalysed by enoyl-CoA hydratase: Echs1; enoyl-CoA hydratase / long-chain 3-hydroxyacyl-CoA dehydrogenase: Mtpalpha.
(19) (S)-3-Hydroxyoctanoyl-CoA <=> 3-Oxooctanoyl-CoA. (S)-3-Hydroxyoctanoyl-CoA + NAD+ <=> 3-Oxooctanoyl-CoA + NADH + H+ (R04745, EC 1.1.1.211, 1.1.1.35). Catalysed by 3-hydroxyacyl-CoA dehydrogenase: 127000287; enoyl-CoA hydratase / long-chain 3-hydroxyacyl-CoA dehydrogenase: Mtpalpha.
(20) 3-Oxooctanoyl-CoA <=> Hexanoyl-CoA + Acetyl-CoA. Hexanoyl-CoA + Acetyl-CoA <=> CoA + 3-Oxooctanoyl-CoA (R04747, EC 2.3.1.16). Catalysed by acetyl-CoA acyltransferase 2: yip2; acetyl-CoA acyltransferase: Mtpbeta.
(21) Hexanoyl-CoA => trans-Hex-2-enoyl-CoA. Hexanoyl-CoA + FAD <=> trans-Hex-2-enoyl-CoA + FADH2 (R04751, EC 1.3.3.6, 1.3.8.1, 1.3.8.5, 1.3.8.7, 1.3.8.8). Catalysed by acyl-CoA oxidase: ACOX1, 126985850, 126996750, 127008563, 127008655; butyryl-CoA dehydrogenase: Arc42 (127000257); acyl-CoA dehydrogenase: Mcad; long-chain-acyl-CoA dehydrogenase: 126980380; short-chain 2-methylacyl-CoA dehydrogenase: 127003558.
(22) trans-Hex-2-enoyl-CoA <=> (S)-Hydroxyhexanoyl-CoA. (S)-Hydroxyhexanoyl-CoA <=> trans-Hex-2-enoyl-CoA + H2O (R04749, EC 4.2.1.17). Catalysed by enoyl-CoA hydratase: Echs1; enoyl-CoA hydratase / long-chain 3-hydroxyacyl-CoA dehydrogenase: Mtpalpha.
(23) (S)-Hydroxyhexanoyl-CoA <=> 3-Oxohexanoyl-CoA. (S)-Hydroxyhexanoyl-CoA + NAD+ <=> 3-Oxohexanoyl-CoA + NADH + H+ (R04748, EC 1.1.1.211, 1.1.1.35). Catalysed by 3-hydroxyacyl-CoA dehydrogenase: 127000287; enoyl-CoA hydratase / long-chain 3-hydroxyacyl-CoA dehydrogenase: Mtpalpha.
(24) 3-Oxohexanoyl-CoA <=> Butanoyl-CoA + Acetyl-CoA. Acetyl-CoA + Butanoyl-CoA <=> CoA + 3-Oxohexanoyl-CoA (R01177, EC 2.3.1.16, 2.3.1.9). Catalysed by acetyl-CoA C-acetyltransferase: Acat1 (126983811), Acat2 (126991677); acetyl-CoA acyltransferase 2: yip2; acetyl-CoA acyltransferase: Mtpbeta.
(25) Butanoyl-CoA <=> Crotonoyl-CoA. Butanoyl-CoA + FAD <=> FADH2 + Crotonoyl-CoA (R01175, EC 1.3.3.6, 1.3.8.1, 1.3.8.7). Catalysed by acyl-CoA oxidase: ACOX1, 126985850, 126996750, 127008563, 127008655; butyryl-CoA dehydrogenase: Arc42; acyl-CoA dehydrogenase: Mcad; short-chain 2-methylacyl-CoA dehydrogenase: 127003558.
(26) Crotonoyl-CoA <=> (S)-3-Hydroxybutanoyl-CoA. (S)-3-Hydroxybutanoyl-CoA <=> Crotonoyl-CoA + H2O (R03026, EC 4.2.1.17). Catalysed by enoyl-CoA hydratase: Echs1; enoyl-CoA hydratase / long-chain 3-hydroxyacyl-CoA dehydrogenase: Mtpalpha.
(27) (S)-3-Hydroxybutanoyl-CoA <=> Acetoacetyl-CoA. (S)-3-Hydroxybutanoyl-CoA + NAD+ <=> Acetoacetyl-CoA + NADH + H+ (R01975, EC 1.1.1.35). Catalysed by 3-hydroxyacyl-CoA dehydrogenase: 127000287.
(28) Acetoacetyl-CoA <=> Acetyl-CoA. 2 Acetyl-CoA <=> CoA + Acetoacetyl-CoA (R00238, EC 2.3.1.16, 2.3.1.9). Catalysed by acetyl-CoA C-acetyltransferase: Acat1, Acat2; acetyl-CoA acyltransferase 2: yip2; acetyl-CoA acyltransferase: Mtpbeta.

Reaction sequence 3:
(1) Acyl-CoA + Acetyl-CoA => 3-Oxoacyl-CoA. Acyl-CoA + Acetyl-CoA <=> CoA + 3-Oxoacyl-CoA (R00391, EC 2.3.1.16). Catalysed by acetyl-CoA acyltransferase 2: yip2; acetyl-CoA acyltransferase: Mtpbeta.
(2) 3-Oxoacyl-CoA => (3S)-3-Hydroxyacyl-CoA. (3S)-3-Hydroxyacyl-CoA + NAD+ <=> 3-Oxoacyl-CoA + NADH + H+ (R01778, EC 1.1.1.211, 1.1.1.35). Catalysed by 3-hydroxyacyl-CoA dehydrogenase: 127000287; enoyl-CoA hydratase / long-chain 3-hydroxyacyl-CoA dehydrogenase: Mtpalpha.
(3) (3S)-3-Hydroxyacyl-CoA => trans-2,3-Dehydroacyl-CoA. (3S)-3-Hydroxyacyl-CoA <=> trans-2,3-Dehydroacyl-CoA + H2O (R02685, EC 4.2.1.17). Catalysed by enoyl-CoA hydratase: Echs1; enoyl-CoA hydratase / long-chain 3-hydroxyacyl-CoA dehydrogenase: Mtpalpha.
(4) trans-2,3-Dehydroacyl-CoA => Acyl-CoA. Acyl-CoA + NADP+ <=> trans-2,3-Dehydroacyl-CoA + NADPH + H+ (R07162, EC 1.3.1.38). Catalysed by mitochondrial enoyl-[acyl-carrier protein] reductase / trans-2-enoyl-CoA reductase: 127003369.
(5) From the substrate of step 1: Butanoyl-CoA + Acetyl-CoA <=> 3-Oxohexanoyl-CoA. Reaction R01177 (Acat1, Acat2, yip2, Mtpbeta), as in step 24 of reaction sequence 2.
(6) 3-Oxohexanoyl-CoA <=> (S)-Hydroxyhexanoyl-CoA. Reaction R04748 (127000287, Mtpalpha), as in step 23 of reaction sequence 2.
(7) (S)-Hydroxyhexanoyl-CoA <=> trans-Hex-2-enoyl-CoA. Reaction R04749 (Echs1, Mtpalpha), as in step 22 of reaction sequence 2.
(8) trans-Hex-2-enoyl-CoA => Hexanoyl-CoA. trans-Hex-2-enoyl-CoA + NADPH + H+ <=> Hexanoyl-CoA + NADP+ (R06985, EC 1.3.1.38). Catalysed by mitochondrial enoyl-[acyl-carrier protein] reductase / trans-2-enoyl-CoA reductase: 127003369.
(9) Hexanoyl-CoA + Acetyl-CoA <=> 3-Oxooctanoyl-CoA. Reaction R04747 (yip2, Mtpbeta), as in step 20 of reaction sequence 2.
(10) 3-Oxooctanoyl-CoA <=> (S)-3-Hydroxyoctanoyl-CoA. Reaction R04745 (127000287, Mtpalpha), as in step 19 of reaction sequence 2.
(11) (S)-3-Hydroxyoctanoyl-CoA <=> trans-Oct-2-enoyl-CoA. Reaction R04746 (Echs1, Mtpalpha), as in step 18 of reaction sequence 2.
(12) trans-Oct-2-enoyl-CoA => Octanoyl-CoA. Octanoyl-CoA + NADP+ <=> trans-Oct-2-enoyl-CoA + NADPH + H+ (R03776, EC 1.3.1.38). Catalysed by mitochondrial enoyl-[acyl-carrier protein] reductase / trans-2-enoyl-CoA reductase: 127003369.
(13) Octanoyl-CoA + Acetyl-CoA <=> 3-Oxodecanoyl-CoA. Reaction R03778 (yip2, Mtpbeta), as in step 16 of reaction sequence 2.
(14) 3-Oxodecanoyl-CoA <=> (S)-Hydroxydecanoyl-CoA. Reaction R04743 (127000287, Mtpalpha), as in step 15 of reaction sequence 2.
(15) (S)-Hydroxydecanoyl-CoA <=> trans-Dec-2-enoyl-CoA. Reaction R04744 (Echs1, Mtpalpha), as in step 14 of reaction sequence 2.
(16) trans-Dec-2-enoyl-CoA => Decanoyl-CoA. Decanoyl-CoA + NADP+ <=> trans-Dec-2-enoyl-CoA + NADPH + H+ (R04753, EC 1.3.1.38). Catalysed by mitochondrial enoyl-[acyl-carrier protein] reductase / trans-2-enoyl-CoA reductase: 127003369.
(17) Decanoyl-CoA + Acetyl-CoA <=> 3-Oxododecanoyl-CoA. Reaction R04742 (yip2, Mtpbeta), as in step 12 of reaction sequence 2.
(18) 3-Oxododecanoyl-CoA <=> (S)-3-Hydroxydodecanoyl-CoA. Reaction R04741 (127000287, Mtpalpha), as in step 11 of reaction sequence 2.
(19) (S)-3-Hydroxydodecanoyl-CoA <=> 2-trans-Dodecenoyl-CoA. Reaction R04170 (Echs1, Mtpalpha), as in step 10 of reaction sequence 2.
(20) 2-trans-Dodecenoyl-CoA => Lauroyl-CoA. Lauroyl-CoA + NADP+ <=> 2-trans-Dodecenoyl-CoA + NADPH + H+ (R03856, EC 1.3.1.38). Catalysed by mitochondrial enoyl-[acyl-carrier protein] reductase / trans-2-enoyl-CoA reductase: 127003369.
(21) Lauroyl-CoA + Acetyl-CoA <=> 3-Oxotetradecanoyl-CoA. Reaction R03858 (yip2, Mtpbeta), as in step 8 of reaction sequence 2.
(22) 3-Oxotetradecanoyl-CoA <=> (S)-3-Hydroxytetradecanoyl-CoA. Reaction R04739 (127000287, Mtpalpha), as in step 7 of reaction sequence 2.
(23) (S)-3-Hydroxytetradecanoyl-CoA <=> trans-Tetradec-2-enoyl-CoA. Reaction R04740 (Echs1, Mtpalpha), as in step 6 of reaction sequence 2.
(24) trans-Tetradec-2-enoyl-CoA => Tetradecanoyl-CoA. Tetradecanoyl-CoA + NADP+ <=> trans-Tetradec-2-enoyl-CoA + NADPH + H+ (R03989, EC 1.3.1.38). Catalysed by mitochondrial enoyl-[acyl-carrier protein] reductase / trans-2-enoyl-CoA reductase: 127003369.
(25) Tetradecanoyl-CoA + Acetyl-CoA <=> 3-Oxopalmitoyl-CoA. Reaction R03991 (yip2, Mtpbeta), as in step 4 of reaction sequence 2.
(26) 3-Oxopalmitoyl-CoA <=> (S)-3-Hydroxyhexadecanoyl-CoA. Reaction R04737 (127000287, Mtpalpha), as in step 3 of reaction sequence 2.
(27) (S)-3-Hydroxyhexadecanoyl-CoA <=> trans-Hexadec-2-enoyl-CoA. Reaction R04738 (Echs1, Mtpalpha), as in step 2 of reaction sequence 2.
(28) trans-Hexadec-2-enoyl-CoA => Palmitoyl-CoA. Palmitoyl-CoA + NADP+ <=> trans-Hexadec-2-enoyl-CoA + NADPH + H+ (R01278, EC 1.3.1.38). Catalysed by mitochondrial enoyl-[acyl-carrier protein] reductase / trans-2-enoyl-CoA reductase: 127003369.

Reaction sequence 4:
(1) (6Z,9Z,12Z,15Z,18Z,21Z)-Tetracosahexaenoyl-CoA => (2E,6Z,9Z,12Z,15Z,18Z,21Z)-Tetracosaheptaenoyl-CoA. (6Z,9Z,12Z,15Z,18Z,21Z)-Tetracosahexaenoyl-CoA + Oxygen <=> (2E,6Z,9Z,12Z,15Z,18Z,21Z)-Tetracosaheptaenoyl-CoA + Hydrogen peroxide (R07934, EC 1.3.3.6). Catalysed by acyl-CoA oxidase: ACOX1, 126985850, 126996750, 127008563, 127008655.
(2) (2E,6Z,9Z,12Z,15Z,18Z,21Z)-Tetracosaheptaenoyl-CoA => (3R,6Z,9Z,12Z,15Z,18Z,21Z)-3-Hydroxytetracosahexaenoyl-CoA. (3R,6Z,9Z,12Z,15Z,18Z,21Z)-3-Hydroxytetracosahexaenoyl-CoA <=> (2E,6Z,9Z,12Z,15Z,18Z,21Z)-Tetracosaheptaenoyl-CoA + H2O (R07935, EC 4.2.1.119). Catalysed by (3R)-3-hydroxyacyl-CoA dehydrogenase / 3a,7a,12a-trihydroxy-5b-cholest-24-enoyl-CoA hydratase / enoyl-CoA hydratase 2: Mfe2 (126999011).
(3) (3R,6Z,9Z,12Z,15Z,18Z,21Z)-3-Hydroxytetracosahexaenoyl-CoA => (6Z,9Z,12Z,15Z,18Z,21Z)-3-Oxotetracosahexaenoyl-CoA. (3R,6Z,9Z,12Z,15Z,18Z,21Z)-3-Hydroxytetracosahexaenoyl-CoA + NAD+ <=> (6Z,9Z,12Z,15Z,18Z,21Z)-3-Oxotetracosahexaenoyl-CoA + NADH + H+ (R07936, EC 1.1.1.-). Catalysed by (3R)-3-hydroxyacyl-CoA dehydrogenase / 3a,7a,12a-trihydroxy-5b-cholest-24-enoyl-CoA hydratase / enoyl-CoA hydratase 2: Mfe2.
(4) (6Z,9Z,12Z,15Z,18Z,21Z)-3-Oxotetracosahexaenoyl-CoA => (4Z,7Z,10Z,13Z,16Z,19Z)-Docosahexaenoyl-CoA. (4Z,7Z,10Z,13Z,16Z,19Z)-Docosahexaenoyl-CoA + Acetyl-CoA <=> CoA + (6Z,9Z,12Z,15Z,18Z,21Z)-3-Oxotetracosahexaenoyl-CoA (R07937, EC 2.3.1.176). Catalysed by sterol carrier protein 2: ScpX (127005812).
(5) New starting compound: (6Z,9Z,12Z,15Z,18Z)-Tetracosapentaenoyl-CoA => (2E,6Z,9Z,12Z,15Z,18Z)-Tetracosahexaenoyl-CoA. (6Z,9Z,12Z,15Z,18Z)-Tetracosapentaenoyl-CoA + Oxygen <=> (2E,6Z,9Z,12Z,15Z,18Z)-Tetracosahexaenoyl-CoA + Hydrogen peroxide (R07950, EC 1.3.3.6). Catalysed by acyl-CoA oxidase: ACOX1, 126985850, 126996750, 127008563, 127008655.
(6) (2E,6Z,9Z,12Z,15Z,18Z)-Tetracosahexaenoyl-CoA => (3R,6Z,9Z,12Z,15Z,18Z)-3-Hydroxytetracosapentaenoyl-CoA. (3R,6Z,9Z,12Z,15Z,18Z)-3-Hydroxytetracosapentaenoyl-CoA <=> (2E,6Z,9Z,12Z,15Z,18Z)-Tetracosahexaenoyl-CoA + H2O (R07951, EC 4.2.1.119). Catalysed by (3R)-3-hydroxyacyl-CoA dehydrogenase / 3a,7a,12a-trihydroxy-5b-cholest-24-enoyl-CoA hydratase / enoyl-CoA hydratase 2: Mfe2.
(7) (3R,6Z,9Z,12Z,15Z,18Z)-3-Hydroxytetracosapentaenoyl-CoA => (6Z,9Z,12Z,15Z,18Z)-3-Oxotetracosapentaenoyl-CoA. (3R,6Z,9Z,12Z,15Z,18Z)-3-Hydroxytetracosapentaenoyl-CoA + NAD+ <=> (6Z,9Z,12Z,15Z,18Z)-3-Oxotetracosapentaenoyl-CoA + NADH + H+ (R07952, EC 1.1.1.-). Catalysed by (3R)-3-hydroxyacyl-CoA dehydrogenase / 3a,7a,12a-trihydroxy-5b-cholest-24-enoyl-CoA hydratase / enoyl-CoA hydratase 2: Mfe2.
(8) (6Z,9Z,12Z,15Z,18Z)-3-Oxotetracosapentaenoyl-CoA => (4Z,7Z,10Z,13Z,16Z)-Docosapentaenoyl-CoA. (4Z,7Z,10Z,13Z,16Z)-Docosapentaenoyl-CoA + Acetyl-CoA <=> CoA + (6Z,9Z,12Z,15Z,18Z)-3-Oxotetracosapentaenoyl-CoA (R07953, EC 2.3.1.176). Catalysed by sterol carrier protein 2: ScpX.

Reaction sequence 5:
(1) Acetyl-CoA => Malonyl-CoA. ATP + Acetyl-CoA + HCO3- <=> ADP + Orthophosphate + Malonyl-CoA (R00742, EC 6.4.1.2). Catalysed by acetyl-CoA carboxylase / biotin carboxylase 1: ACC (126993053).
(2) Malonyl-CoA => Malonyl-[acyl-carrier protein]. Malonyl-CoA + Acyl-carrier protein <=> CoA + Malonyl-[acyl-carrier protein] (R01626, EC 2.3.1.39, 2.3.1.85). Catalysed by [acyl-carrier-protein] S-malonyltransferase: beg (127003572); fatty acid synthase, animal type: 126996137.
(3) From the substrate of step 1: Acetyl-CoA => Acetyl-[acyl-carrier protein]. Acetyl-CoA + Acyl-carrier protein <=> CoA + Acetyl-[acyl-carrier protein] (R01624, EC 2.3.1.85). Catalysed by fatty acid synthase, animal type: 126996137.
(4) Acetyl-[acyl-carrier protein] + Malonyl-[acyl-carrier protein] => Acetoacetyl-[acp]. Reaction R04355 (126996137, 127005047), as in step 1 of reaction sequence 1.

Further reactions:
- Hexadecanoic acid => Palmitoyl-CoA. ATP + Hexadecanoic acid + CoA <=> AMP + Palmitoyl-CoA + Diphosphate (R01280, EC 6.2.1.3). Catalysed by long-chain-fatty-acid---CoA ligase: 126986901, 127003660, Acsl (127007862), 127008629; long-chain-fatty-acid---CoA ligase: 127000583, 127001430, 127001529.
- Hexadecanoyl-[acp] => Hexadecanoic acid. Hexadecanoyl-[acp] + H2O <=> Acyl-carrier protein + Hexadecanoic acid (R01706, EC 2.3.1.85). Catalysed by fatty acid synthase, animal type: 126996137.
- Hexadecanoyl-[acp] => 3-Oxostearoyl-[acp]. Hexadecanoyl-[acp] + Malonyl-[acyl-carrier protein] <=> 3-Oxostearoyl-[acp] + Acyl-carrier protein + CO2 (R07762, EC 2.3.1.179, 2.3.1.199). Catalysed by 3-oxoacyl-[acyl-carrier-protein] synthase II: 127005047; elongation of very long chain fatty acids protein 6: Baldspot (127003356).
- Palmitoyl-CoA => Hexadecanoic acid. Palmitoyl-CoA + H2O <=> CoA + Hexadecanoic acid (R01274, EC 3.1.2.22). Catalysed by palmitoyl-protein thioesterase: Ppt1 (126990531), 127003803, 127003807.
- Palmitoyl-CoA => 3-Oxostearoyl-CoA. Malonyl-CoA + Palmitoyl-CoA <=> 3-Oxostearoyl-CoA + CoA + CO2 (R07758, EC 2.3.1.199). Catalysed by elongation of very long chain fatty acids protein 6: Baldspot.
- 3-Oxostearoyl-CoA => 3-Hydroxyoctadecanoyl-CoA. 3-Oxostearoyl-CoA + NADPH + H+ <=> 3-Hydroxyoctadecanoyl-CoA + NADP+ (R07759, EC 1.1.1.330). Catalysed by 17beta-estradiol 17-dehydrogenase / very-long-chain 3-oxoacyl-CoA reductase: 126993676.
- 3-Hydroxyoctadecanoyl-CoA => (2E)-Octadecenoyl-CoA. 3-Hydroxyoctadecanoyl-CoA <=> (2E)-Octadecenoyl-CoA + H2O (R07760, EC 4.2.1.134). Catalysed by very-long-chain (3R)-3-hydroxyacyl-CoA dehydratase: Hacd1 (126996488), Hacd2 (127007066).
- (2E)-Octadecenoyl-CoA => Stearoyl-CoA. (2E)-Octadecenoyl-CoA + NADPH + H+ <=> Stearoyl-CoA + NADP+ (R07761, EC 1.3.1.93). Catalysed by very-long-chain enoyl-CoA reductase: Sc2 (126987836).
- Links Stearoyl-CoA and Oleoyl-CoA. Stearoyl-CoA + 2 Ferrocytochrome b5 + Oxygen + 2 H+ <=> Oleoyl-CoA + 2 Ferricytochrome b5 + 2 H2O (R02222, EC 1.14.19.1). Catalysed by stearoyl-CoA desaturase (Delta-9 desaturase): 127008525.
- L-Palmitoylcarnitine => Palmitoyl-CoA. Palmitoyl-CoA + L-Carnitine <=> CoA + L-Palmitoylcarnitine (R01923, EC 2.3.1.21). Catalysed by carnitine O-palmitoyltransferase 1, liver isoform: 126986075, whd (127009603); carnitine O-palmitoyltransferase 2: CPT2 (127004004).
- Malonate => Malonyl-CoA. ATP + Malonate + CoA <=> AMP + Diphosphate + Malonyl-CoA (R12300, EC 6.2.1.76, 6.2.1.-). Catalysed by malonyl-CoA/methylmalonyl-CoA synthetase: Acsf3 (127007043).

Other genes on the map:
- 127007842: elongation of very long chain fatty acids protein 4-like isoform X1 [K10249; EC 2.3.1.199]
- 126991339: elongation of very long chain fatty acids protein AAEL008004-like [K10250; EC 2.3.1.199]
- 126986611: (3R)-3-hydroxyacyl-CoA dehydrogenase-like [K13370; EC 1.1.1.62, 1.1.1.239]
- 126986612: (3R)-3-hydroxyacyl-CoA dehydrogenase-like [K13370; EC 1.1.1.62, 1.1.1.239]
- 126986613: estradiol 17-beta-dehydrogenase 8-like [K13370; EC 1.1.1.62, 1.1.1.239]
- 127006659: estradiol 17-beta-dehydrogenase 8-like [K13370; EC 1.1.1.62, 1.1.1.239]

Name of this pathway: Fatty acid metabolism - Eriocheir sinensis (Chinese mitten crab)
KEGG pathway esn01212
Class: Pathway map

Modules complete in this genome:
- beta-Oxidation, acyl-CoA synthesis (M00086)
- Fatty acid elongation in endoplasmic reticulum (M00415)
- Fatty acid biosynthesis, initiation (M00082)
- Fatty acid biosynthesis, elongation (M00083)
- Fatty acid elongation in mitochondria (M00085)
- beta-Oxidation (M00087)
- beta-Oxidation, peroxisome, VLCFA (M00861)
